One subsystem of model_modified (SysBioChalmers/EnzymeConstrained_humanModels), a genome-scale metabolic model of Homo sapiens: 66 reactions and 59 genes.

- ATP + glycerate -> 3-phospho-D-glycerate + ADP + H+ in the cytosol. HMR_0457 (EC 2.7.1.31), encoded by GLYCTK. PMID 16753811, 216417, 2537226, 6252205.
- 3-phospho-D-glycerate + NAD+ <-> 3-phosphonooxypyruvate + H+ + NADH in the cytosol. HMR_3839 (EC 1.1.1.95), encoded by PHGDH or UBAC2. PMID 14645240.
- 3-phosphonooxypyruvate + glutamate <-> 3-phosphoserine + AKG in the cytosol. HMR_3841 (EC 2.6.1.52), encoded by PSAT1. PMID 12633500, 6089514.
- 3-phosphoserine + H2O -> Pi + serine in the cytosol. HMR_3843 (EC 3.1.3.3), encoded by VPS29 or PSPH. PMID 4307821.
- serine + THF <-> 5,10-methylene-THF + glycine + H2O in the cytosol. HMR_3845 (EC 2.1.2.1), encoded by SHMT1. PMID 10762066, 6821365, 8505317.
- glycine + SAM -> H+ + SAH + sarcosine in the cytosol. HMR_3901 (EC 2.1.1.20), encoded by GNMT. PMID 9597750.
- formaldehyde + H+ + NADPH + sarcosine <-> dimethylglycine + H2O + NADP+ in the cytosol. N, N-Dimethylglycine:Electron-Transfer Flavoprotein Oxidoreductase (Demethylating) (EC 1.5.8.4), encoded by PDPR or DMGDH.
- arginine + glycine <-> guanidinoacetate + ornithine in the cytosol. HMR_4582 (EC 2.1.4.1), encoded by GATM. PMID 15465786, 9148748.
- glycine + hexanoyl-CoA -> CoA + H+ + Hexanoyl-Glycine in the cytosol. Formation of Hexanoyl-Glycine (EC 2.3.1.13), encoded by GLYAT. PMID 500826, 8283379, 22133302, 8725270.
- glycine + Suberyl Coenzyme A -> CoA + H+ + Suberyl-Glycine in the cytosol. Formation of Suberyl-Glycine (EC 2.3.1.13), encoded by GLYAT. PMID 2775902, 947635.
- serine -> H+ + NH3 + pyruvate in the cytosol. HMR_3883 (EC 4.3.1.17, 4.3.1.19), encoded by SDS or SDSL or SRR. PMID 4433562.
- pyruvate + serine -> alanine + hydroxypyruvate in the cytosol. HMR_4198 (EC 2.6.1.51), encoded by AGXT. PMID 10347152, 6469715.
- H2O + N-acetyl-L-alanine <-> acetate + alanine in the cytosol. HMR_4199 (EC 3.5.1.14), encoded by ABHD14A-ACY1 or ACY1. PMID 9518469.
- alanine + GSH <-> cys-gly + gamma-L-glutamyl-L-alanine in the cytosol. HMR_4937 (EC 2.3.2.2), encoded by GGT5 or GGT1 or GGTLC2 or GGT7 or ENSG00000133475 or GGT6 or GGTLC3. PMID 7892271.
- hydroxypyruvate -> 2-hydroxy-3-oxopropanoate in the cytosol. HMR_4466 (EC 5.3.1.22), encoded by HYI.
- serine -> dehydroalanine + H2O in the cytosol. HMR_4200 (EC 4.3.1.17, 4.3.1.19), encoded by SDS or SDSL or SRR. PMID 4433562.
- dehydroalanine + H2O -> H+ + NH3 + pyruvate in the cytosol. HMR_3974 (EC 4.3.1.17, 4.3.1.19), encoded by SDS or SDSL or SRR. PMID 15618015, 4156834.
- ATP + glycerate -> 3-phospho-D-glycerate + ADP + H+ in the mitochondria. HMR_0460 (EC 2.7.1.31), encoded by GLYCTK. PMID 16753811, 216417, 2537226, 6252205.
- CoA + H+ + isobutyrylglycine <-> glycine + isobutyryl-CoA in the mitochondria. HMR_3750 (EC 2.3.1.13), encoded by GLYAT or GLYATL2 or GLYATL1. PMID 3707752.
- CoA + H+ + isovalerylglycine <-> glycine + isovaleryl-CoA in the mitochondria. HMR_3771 (EC 2.3.1.13), encoded by GLYAT or GLYATL2 or GLYATL1. PMID 3707752.
- 3-methylcrotonoylglycine + CoA + H+ <-> 3-methylcrotonyl-CoA + glycine in the mitochondria. HMR_3772 (EC 2.3.1.13), encoded by GLYAT or GLYATL2 or GLYATL1. PMID 657530, 11406611.
- 3-methylcrotonyl-CoA + FADH2 <-> FAD + isovaleryl-CoA in the mitochondria. HMR_3770 (EC 1.3.8.5), encoded by ACADSB.
- 2-methylbutyryl-CoA + glycine <-> 2-methylbutyrylglycine + CoA + H+ in the mitochondria. HMR_3782 (EC 2.3.1.13), encoded by GLYAT or GLYATL2 or GLYATL1. PMID 3707752.
- CoA + L-2-amino-3-oxobutanoic acid <-> acetyl-CoA + glycine in the mitochondria. HMR_3847 (EC 2.3.1.29), encoded by GCAT.
- CoA + H+ + N-acetyl-L-alanine <-> acetyl-CoA + alanine in the mitochondria. HMR_3794 (EC 2.3.1.1), encoded by NAGS. PMID 12594532, 12459178.
- acetyl-CoA + glycine -> CoA + H+ + Acetyl-Glycine in the mitochondria. Acetylation of Glycine, no gene assigned. PMID 24816252.
- acetyl-CoA + threonine -> CoA + H+ + Acetyl-Threonine in the mitochondria. Acetylation of Threonine, no gene assigned. PMID 24816252.
- acetyl-CoA + homoserine -> CoA + H+ + Acetylhomoserine in the mitochondria. Acetylation of Homoserine, no gene assigned. PMID 24816252.
- alanine + glyoxalate -> glycine + pyruvate in the mitochondria. HMR_4788 (EC 2.6.1.44), encoded by AGXT2 or AGXT.
- 2-amino-3-oxoadipate + CoA <-> glycine + succinyl-CoA in the mitochondria. HMR_3939 (EC 2.3.1.37), encoded by ALAS1 or ALAS2 or CPNE7. PMID 7592562.
- glycine + H+ + succinyl-CoA -> 5-aminolevulinate + CO2 + CoA in the mitochondria. HMR_4742 (EC 2.3.1.37), encoded by ALAS1 or ALAS2 or CPNE7. PMID 7592562.
- 5,10-methylene-THF + glycine + H2O <-> serine + THF in the mitochondria. HMR_4792 (EC 2.1.2.1), encoded by SHMT2. PMID 10762066, 6821365, 8505317.
- S-aminomethyldihydrolipoamide + THF -> 5,10-methylene-THF + dihydrolipoamide + H+ + NH3 in the mitochondria. HMR_8434 (EC 1.8.1.4, 2.1.2.10), encoded by DLD and GCSH and AMT and GLDC.
- H+ + lipoamide + NADH <-> dihydrolipoamide + NAD+ in the mitochondria. HMR_6409 (EC 1.8.1.4, 2.1.2.10), encoded by DLD and GCSH and AMT and GLDC. PMID 2643922.
- S-aminomethyldihydrolipoylprotein + THF -> 5,10-methylene-THF + dihydrolipoylprotein + H+ + NH3 in the mitochondria. HMR_8436 (EC 1.8.1.4, 2.1.2.10), encoded by DLD and GCSH and AMT and GLDC.
- H+ + lipoylprotein + NADH <-> dihydrolipoylprotein + NAD+ in the mitochondria. HMR_8437 (EC 1.8.1.4, 2.1.2.10), encoded by DLD and GCSH and AMT and GLDC.
- glycine + H+ + lipoamide -> CO2 + S-aminomethyldihydrolipoamide in the mitochondria. HMR_8433 (EC 1.8.1.4, 2.1.2.10), encoded by DLD and GCSH and AMT and GLDC.
- glycine + H+ + lipoylprotein -> CO2 + S-aminomethyldihydrolipoylprotein in the mitochondria. HMR_8435 (EC 1.4.4.2), encoded by DLD and GCSH and AMT and GLDC.
- glycine + propanoyl-CoA <-> CoA + H+ + Propionyl-Glycine in the mitochondria. Formation of Propionyl-Glycine (EC 2.3.1.13), encoded by GLYAT.
- glycine + tiglyl-CoA <-> CoA + H+ + Tiglyl Glycine in the mitochondria. Formation of Tiglylglycine (EC 2.3.1.13), encoded by GLYAT.
- FADH2 + methacrylyl-CoA <-> FAD + isobutyryl-CoA in the mitochondria. HMR_3752 (EC 1.3.8.5), encoded by ACADSB.
- 2-methylbutyryl-CoA + FAD <-> FADH2 + tiglyl-CoA in the mitochondria. HMR_3784 (EC 1.3.8.5), encoded by ACADSB.
- H2O + O2 + sarcosine -> formaldehyde + glycine + H2O2 in the peroxisome. HMR_3849 (EC 1.5.3.1, 1.5.99.1), encoded by SARDH or PIPOX.
- glycine + H2O + O2 -> glyoxalate + H+ + H2O2 + NH3 in the peroxisome. HMR_4789 (EC 1.4.3.3), encoded by DAO.
- alanine + glyoxalate -> glycine + pyruvate in the peroxisome. HMR_4791 (EC 2.6.1.44), encoded by AGXT.
- pyruvate + serine -> alanine + hydroxypyruvate in the peroxisome. HMR_4467 (EC 2.6.1.51), encoded by AGXT.
- aminoacetone + H2O + O2 -> H+ + H2O2 + methylglyoxal + NH3 in the cytosol. HMR_3852 (EC 1.4.3.21), encoded by AOC3.
- H+ + methylglyoxal + NADH -> D-lactaldehyde + NAD+ in the cytosol. HMR_3856 (EC 1.1.1.79, 1.1.1.81), encoded by GRHPR.
- H+ + L-2-amino-3-oxobutanoic acid -> aminoacetone + CO2 in the mitochondria. HMR_3860, no gene assigned.
- ATP + creatine <-> ADP + creatine-phosphate + H+ in the cytosol. HMR_4584 (EC 2.7.3.2), encoded by CKM or CKMT2 or CKB or CKMT1A or CKMT1B.
- choline + NAD+ -> betaine + H+ + NADH in the cytosol. HMR_4696 (EC 1.1.99.1), encoded by CHDH.
- betaine + H2O + NAD+ -> betaine + 2 H+ + NADH in the cytosol. HMR_4697 (EC 1.2.1.8), encoded by ALDH7A1. PMID 10505788, 7646513.
- betaine + homocysteine -> dimethylglycine + methionine in the cytosol. HMR_4699 (EC 2.1.1.5), encoded by BHMT2 or BHMT.
- betaine + H2O + NADP+ -> betaine + 2 H+ + NADPH in the cytosol. HMR_4698 (EC 1.2.1.8), encoded by ALDH7A1. PMID 10505788, 7646513.
- dimethylglycine + FAD + H2O -> FADH2 + formaldehyde + sarcosine in the mitochondria. HMR_8439 (EC 1.5.8.4), encoded by DMGDH.
- choline + FAD -> betaine + FADH2 in the mitochondria. HMR_8441 (EC 1.1.99.1), encoded by CHDH.
- betaine + H2O + NAD+ -> betaine + 2 H+ + NADH in the mitochondria. HMR_8440 (EC 1.2.1.8), encoded by ALDH7A1.
- ATP + homoserine -> ADP + H+ + O-phospho-L-homoserine in the cytosol. HMR_9718 (EC 2.7.1.39), no gene assigned.
- H2O + O-phospho-L-homoserine -> Pi + threonine in the cytosol. HMR_9486 (EC 4.2.3.1), encoded by THNSL1.
- threonine -> acetaldehyde + glycine in the cytosol. HMR_4284, no gene assigned.
- threonine -> 2-oxobutyrate + H+ + NH3 in the cytosol. HMR_4348 (EC 4.3.1.19), encoded by SDS or SDSL.
- 2-oxobutyrate + CoA + NAD+ -> CO2 + NADH + propanoyl-CoA in the cytosol. HMR_8442 (EC 1.2.7.2), no gene assigned.
- 5 ATP + 5 glutamate + THF -> 5 ADP + 5 Pi + THF-hexaglutamate in the cytosol. HMR_5392 (EC 6.3.2.17), encoded by FPGS. PMID 16859665, 2645826, 2695555, 7027025, 7142207.
- 5 H2O + THF-hexaglutamate -> 5 glutamate + THF in the cytosol. HMR_5393 (EC 3.4.19.9), encoded by GGH. PMID 12909365, 16859665.
- glyoxalate + H+ + NADPH <-> glycolate + NADP+ in the cytosol. HMR_7702 (EC 1.1.1.79, 1.1.1.81), encoded by GRHPR.
- glycolate + O2 -> glyoxalate + H2O2 in the cytosol. HMR_7703 (EC 1.1.3.15), encoded by HAO1 or HAO2.

Genes: GLYCTK, GLYAT, GLYATL2, GLYATL1, ACADSB, NAGS, PHGDH, UBAC2, PSAT1, VPS29, PSPH, SHMT1, GCAT, SARDH, PIPOX, AOC3, GRHPR, SDS, SDSL, SRR, GNMT, ALAS1, ALAS2, CPNE7, AGXT, ABHD14A-ACY1, ACY1, HYI, GATM, CKM, CKMT2, CKB, CKMT1A, CKMT1B, CHDH, ALDH7A1, BHMT2, BHMT, PDPR, DMGDH, AGXT2, DAO, SHMT2, GGT5, GGT1, GGTLC2, GGT7, ENSG00000133475, GGT6, GGTLC3, FPGS, GGH, DLD, GCSH, AMT, GLDC, HAO1, HAO2, THNSL1

Subsystem: Glycine, serine and threonine metabolism